One subsystem of Path2Models BMID000000140414, a genome-scale metabolic model of Clostridium cellulolyticum (strain ATCC 35319 / DSM 5812 / JCM 6584 / H10): 9 reactions and 13 genes.
The model assigns no subsystems; reactions are grouped by the KEGG pathway of their KEGG reaction, so a group may be only a fragment of its pathway. Arrows are two-way because the pipeline did not curate directions.

- methylglyoxal + phosphate <=> glycerone phosphate in the intracellular. glycerone-phosphate phosphate-lyase (methylglyoxal-forming) (EC 4.2.3.3), encoded by Ccel_1391 or Ccel_2556 or MetaCyc_GJET_1419_MONOMER.
- H(+) + malonyl-CoA(5-) + ADP + phosphate <=> acetyl-CoA(4-) + ATP + bicarbonate in the intracellular. Acetyl-CoA:carbon-dioxide ligase (ADP-forming) (EC 6.4.1.2), encoded by Ccel_0933 or Ccel_0934 or Ccel_0935 or Ccel_0936.
- H(+) + ATP + propionate <=> diphosphate(3-) + propanoyl-AMP(1-) in the intracellular. ATP:propanoate adenylyltransferase (EC 2.8.3.1, 6.2.1.1, 6.2.1.17), encoded by Ccel_0494.
- H(+) + AMP + propionyl-CoA(4-) <=> CoA + propanoyl-AMP(1-) in the intracellular. Propionyladenylate:CoA propionyltransferase (EC 6.2.1.1, 6.2.1.17), encoded by Ccel_0494.
- ATP + propionate <=> propanoyl phosphate + ADP in the intracellular. ATP:propanoate phosphotransferase (EC 2.7.2.1, 2.7.2.15), encoded by Ccel_2136.
- CoA + propanoyl phosphate <=> propionyl-CoA(4-) + phosphate in the intracellular. propanoyl-CoA:phosphate propanoyltransferase (EC 2.3.1.8, 2.3.1.n10), encoded by Ccel_2137.
- formate + propionyl-CoA(4-) <=> CoA + 2-oxobutanoate in the intracellular. propanoyl-CoA:formate C-propanoyltransferase (EC 2.3.1.54), encoded by Ccel_2582.
- H(+) + NADH(2-) + 2-oxobutanoate <=> 2-hydroxybutyrate + NAD(+) in the intracellular. 2-Hydroxybutyrate:NAD+ oxidoreductase (EC 1.1.1.27), encoded by Ccel_2485.
- H(+) + NADH(2-) + propanal <=> propan-1-ol + NAD(+) in the intracellular. Propane-1,3-diol:NAD+ 1-oxidoreductase (EC 1.1.1.1, 1.1.1.202), encoded by MetaCyc_GJET_3264_MONOMER.

Genes: Ccel_1391, Ccel_2556, MetaCyc_GJET_1419_MONOMER, Ccel_0933, Ccel_0934, Ccel_0935, Ccel_0936, Ccel_2137, Ccel_2582, Ccel_0494, Ccel_2136, Ccel_2485, MetaCyc_GJET_3264_MONOMER

Subsystem: Propanoate metabolism